starch degradation I in Phenylobacterium zucineum
Subsystem of Phenylobacterium-zucineum (paromita98/RECONSTRUCTION-OF-GENOME-SCALE-METABOLIC-MODEL), a genome-scale metabolic model of Phenylobacterium zucineum. It holds 13 reactions and 2 genes.

1. sucrose glucohydrolase (rxn00575_c0), EC 3.2.1.20
   H2O + Sucrose -> D-Glucose + D-Fructose  (cytosol)
   Genes: NC_011144_1_3567905_3569395

2. Maltodextrin glucosidase (maltotriose) (rxn05746_c0), EC 3.2.1.20
   H2O + Amylotriose -> D-Glucose + Maltose  (cytosol)
   Genes: NC_011144_1_3567905_3569395

3. maltose glucohydrolase (rxn00022_c0), EC 3.2.1.20
   H2O + Maltose -> 2 D-Glucose  (cytosol)
   Genes: NC_011144_1_3567905_3569395

4. Maltodextrin glucosidase (dextrin) (rxn09989_c0), EC 3.2.1.20
   5 H2O + Dextrin -> 6 D-Glucose  (cytosol)
   Genes: NC_011144_1_3567905_3569395

5. maltose glucohydrolase (rxn15010_c0), EC 3.2.1.20
   H2O + alpha-Maltose -> 2 ALPHA-D-GLUCOSE  (cytosol)
   Genes: NC_011144_1_3567905_3569395

6. maltose glucohydrolase (rxn15011_c0), EC 3.2.1.20
   H2O + beta-Maltose -> 2 ALPHA-D-GLUCOSE  (cytosol)
   Genes: NC_011144_1_3567905_3569395

7. sucrose glucohydrolase (rxn15067_c0), EC 3.2.1.20
   H2O + Sucrose -> beta-D-Glucose + D-Fructose  (cytosol)
   Genes: NC_011144_1_3567905_3569395

8. sucrose glucohydrolase (rxn15068_c0), EC 3.2.1.20
   H2O + Sucrose -> D-Fructose + ALPHA-D-GLUCOSE  (cytosol)
   Genes: NC_011144_1_3567905_3569395

9. maltodextrin glucosidase (rxn90024_c0), EC 3.2.1.20
   3 H2O + Maltodextrin -> 4 D-Glucose  (cytosol)
   Genes: NC_011144_1_3567905_3569395

10. alpha or beta glcosidase (acting on maltotridecaose) (rxn90034_c0), EC 3.2.1.1
   Maltotridecaose-e0 + 6 H2O -> D-Glucose + 6 Maltose  (extracellular space)
   Genes: NC_011144_1_3567881_3569422

11. alpha or beta glcosidase (acting on maltooctaose) (rxn90035_c0), EC 3.2.1.1
   3 H2O + Maltooctaose-e0 -> 4 Maltose  (extracellular space)
   Genes: NC_011144_1_3567881_3569422

12. alpha or beta glcosidase (acting on maltohexose) (rxn90036_c0), EC 3.2.1.1
   2 H2O + Maltohexaose-e0 -> 3 Maltose  (extracellular space)
   Genes: NC_011144_1_3567881_3569422

13. alpha or beta glcosidase (acting on maltoundecaose) (rxn90037_c0), EC 3.2.1.1
   5 H2O + Maltoundecaose-e0 -> D-Glucose + 5 Maltose  (extracellular space)
   Genes: NC_011144_1_3567881_3569422

Genes: NC_011144_1_3567905_3569395, NC_011144_1_3567881_3569422